One subsystem of I48 (AGStecher/OMM12-Resource), a genome-scale metabolic model of Bacteroides caecimuris: 12 reactions and 1 gene.

1. acetyl-CoA:2-oxoglutarate C-acetyltransferase (thioester-hydrolysing, carboxymethyl forming), EC 2.3.3.14, 4.1.3.21
   H+ + CoA + Homocitrate <-> H2O + 2-Oxoglutarate + Acetyl-CoA  (cytosol)

2. L-2-Aminoadipate:2-oxoglutarate aminotransferase, EC 2.6.1.39
   2-Oxoglutarate + L-2-Aminoadipate <-> L-Glutamate + 2-Oxoadipate  (cytosol)
   Genes: QQR16427_1

3. Isocitrate:NAD+ oxidoreductase (decarboxylating), EC 1.1.1.87, 1.1.1.286
   NAD + Isocitrate -> CO2 + NADH + 2-Oxoglutarate  (cytosol)

4. (1R,2S)-1-hydroxybutane-1,2,4-tricarboxylate:NAD+ oxidoreductase (decarboxylating), EC 1.1.1.87, 1.1.1.286
   NAD + Homoisocitrate -> CO2 + NADH + 2-Oxoadipate  (cytosol)

5. 2-Hydroxybutane-1,2,4-tricarboxylate hydro-lyase, EC 4.2.1.114
   Homocitrate <-> H2O + cis-Homoaconitate  (cytosol)

6. Homoisocitrate hydro-lyase, EC 4.2.1.36
   Homoisocitrate <-> H2O + cis-Homoaconitate  (cytosol)

7. (R)-(homo)2citrate dehydratase, EC 4.2.1.114
   (R)-(homo)2citrate <-> H2O + cis-(homo)2aconitate  (cytosol)

8. cis-(homo)2aconitate hydrolase, EC 4.2.1.114
   H2O + cis-(homo)2aconitate <-> (-)threo-iso(homo)2citrate  (cytosol)

9. (R)-(homo)3citrate dehydratase, EC 4.2.1.114
   (R)-(homo)3citrate <-> H2O + cis-(homo)3aconitate  (cytosol)

10. cis-(homo)3aconitate hydrolase, EC 4.2.1.114
   H2O + cis-(homo)3aconitate <-> (-)threo-iso(homo)3citrate  (cytosol)

11. Isocitrate:NAD+ oxidoreductase (decarboxylating), EC 1.1.1.87, 1.1.1.286
   NAD + D-threo-Isocitric acid -> CO2 + NADH + 2-Oxoglutarate  (cytosol)

12. Isocitrate:NAD+ oxidoreductase (decarboxylating), EC 1.1.1.87, 1.1.1.286
   NAD + D-erythro-Isocitric acid -> CO2 + NADH + 2-Oxoglutarate  (cytosol)

Subsystem: L-lysine biosynthesis V